Path2Models BMID000000142701: Glutathione metabolism
Organism: Listeria monocytogenes SLCC2376
6 reactions and 7 genes.
The model assigns no subsystems; reactions are grouped by the KEGG pathway of their KEGG reaction, so a group may be only a fragment of its pathway. Arrows are two-way because the pipeline did not curate directions.

1. 6-phospho-D-gluconate:NADP+ 2-oxidoreductase (decarboxylating), EC 1.1.1.-, 1.1.1.44
   CO(2) + D-ribulose 5-phosphate(2-) + NADPH <=> 6-phosphonatooxy-D-gluconate + NADP(+)  (intracellular)
   Genes: LMOSLCC2376_1331

2. D-glucose-6-phosphate:NADP+ 1-oxidoreductase, EC 1.1.1.49
   H(+) + 6-O-phosphono-D-glucono-1,5-lactone + NADPH <=> NADP(+) + beta-D-glucose 6-phosphate(2-)  (intracellular)
   Genes: LMOSLCC2376_1933

3. Isocitrate:NADP+ oxidoreductase (decarboxylating), EC 1.1.1.42
   CO(2) + 2-oxoglutarate + NADPH <=> NADP(+) + isocitrate(3-)  (intracellular)
   Genes: LMOSLCC2376_1523

4. glutathione:NADP+ oxidoreductase, EC 1.6.4.2, 1.8.1.7
   H(+) + glutathione disulfide(2-) + NADPH <=> NADP(+) + 2 glutathione  (intracellular)
   Genes: LMOSLCC2376_0877 or LMOSLCC2376_1389

5. glutathione:hydrogen-peroxide oxidoreductase, EC 1.11.1.9
   hydrogen peroxide + 2 glutathione <=> glutathione disulfide(2-) + 2 H2O  (intracellular)
   Genes: LMOSLCC2376_0955

6. L-glutamate:L-cysteine gamma-ligase (ADP-forming), EC 6.3.2.2
   H(+) + L-gamma-glutamyl-L-cysteinate(1-) + ADP + phosphate <=> ATP + L-cysteine zwitterion + L-glutamate  (intracellular)
   Genes: LMOSLCC2376_2666

Genes: LMOSLCC2376_1331, LMOSLCC2376_1933, LMOSLCC2376_0955, LMOSLCC2376_1523, LMOSLCC2376_2666, LMOSLCC2376_0877, LMOSLCC2376_1389